One subsystem of KBase model GCF_001558255.1, a genome-scale metabolic model of Grimontia hollisae: 3 reactions and 2 genes.
The model file names no subsystems; reactions are grouped by the subsystem or pathway that their identifiers have in BiGG, VMH, KEGG or MetaCyc, so a group may be only a fragment of its pathway.

1. carbonate hydro-lyase (carbon-dioxide-forming), EC 4.2.1.1
   H+ + H2CO3 ⇌ H2O + CO2  (cytosol)
   Genes: AL542_RS07280

2. nitric oxide, NAD(P)H2:oxygen oxidoreductase, EC 1.14.12.17
   NADH + 2 O2 + 2 NO ⇌ NAD + H+ + 2 Nitrate  (cytosol)
   Genes: AL542_RS11235

3. nitric oxide, NADPH2:oxygen oxidoreductase, EC 1.14.12.17
   NADPH + 2 O2 + 2 NO ⇌ NADP + H+ + 2 Nitrate  (cytosol)
   Genes: AL542_RS11235

Subsystem: Nitrogen metabolism